De Novo Triacylglycerol Biosynthesis TG(18:3(6Z,9Z,12Z)/18:3(9Z,12Z,15Z)/18:4(6Z,9Z,12Z,15Z)) (SMP0066880, PW067890)

Organism: Mus musculus
Category: Metabolic
Propagated by homology from PW025536

Summary:
A triglyceride (TG, triacylglycerol, TAG, or triacylglyceride) is an ester derived from glycerol and three fatty acids. Triglycerides are the main constituents of body fat in humans and other animals, as well as vegetable fat. They are also present in the blood to enable the bidirectional transference of adipose fat and blood glucose from the liver, and are a major component of human skin oils (Wikipedia). De novo biosynthesis of triglycerides is also known as the phosphatidic acid pathway, and it is mainly associated with the liver and adipose tissue. All membrane-localized enzymes are coloured dark green in the image. First, dihydroxyacetone phosphate (or glycerone phosphate) from glycolysis is used by the cytosolic enzyme glycerol-3-phosphate dehydrogenase [NAD(+)] to synthesize sn-glycerol 3-phosphate. Second, the mitochondrial outer membrane enzyme glycerol-3-phosphate acyltransferase esterifies an acyl-group to the sn-1 position of sn-glycerol 3-phosphate to form 1-acyl-sn-glycerol 3-phosphate (lysophosphatidic acid or LPA). The next three steps are localized to the endoplasmic reticulum membrane. The enzyme 1-acyl-sn-glycerol-3-phosphate acyltransferase converts LPA into phosphatidic acid (1,2-diacyl-sn-glycerol 3-phosphate) by esterifying an acyl-group to the sn-2 position of the glycerol backbone. Next, magnesium-dependent phosphatidate phosphatase catalyzes the conversion of phosphatidic acid into diacylglycerol. Last, the enzyme diacylglycerol O-acyltransferase synthesizes triacylglycerol from diacylglycerol and a fatty acyl-CoA.

Proteins:
Diacylglycerol O-acyltransferase 1 (Dgat1, Q9Z2A7); Glycerol-3-phosphate acyltransferase 1, mitochondrial (Gpam, Q61586); Phosphatidate phosphatase LPIN1 (Lpin1, Q91ZP3); 1-acyl-sn-glycerol-3-phosphate acyltransferase beta (Agpat2, Q8K3K7); Glycerol-3-phosphate dehydrogenase [NAD(+)], cytoplasmic (Gpd1, P13707)

Metabolites:
Coenzyme A; DG(18:3(6Z,9Z,12Z)/18:3(9Z,12Z,15Z)/0:0); Dihydroxyacetone phosphate; Glycerol 3-phosphate; Hydrogen Ion; LPA(18:3(6Z,9Z,12Z)/0:0); NAD; NADH; PA(18:3(6Z,9Z,12Z)/18:3(9Z,12Z,15Z)); Phosphate; Stearidonoyl-CoA; TG(18:3(6Z,9Z,12Z)/18:3(9Z,12Z,15Z)/18:4(6Z,9Z,12Z,15Z)); Water; alpha-Linolenoyl-CoA; gamma-Linolenoyl-CoA

Reactions:
1. NADH + Dihydroxyacetone phosphate + Hydrogen Ion => NAD + Glycerol 3-phosphate; enzyme: Glycerol-3-phosphate dehydrogenase [NAD(+)], cytoplasmic (Gpd1)
2. gamma-Linolenoyl-CoA + Glycerol 3-phosphate => Coenzyme A + LPA(18:3(6Z,9Z,12Z)/0:0); enzyme: Glycerol-3-phosphate acyltransferase 1, mitochondrial (Gpam)
3. Transport: LPA(18:3(6Z,9Z,12Z)/0:0) [Mitochondrial Outer Membrane] => LPA(18:3(6Z,9Z,12Z)/0:0) [Endoplasmic Reticulum Membrane]
4. alpha-Linolenoyl-CoA + LPA(18:3(6Z,9Z,12Z)/0:0) => Coenzyme A + PA(18:3(6Z,9Z,12Z)/18:3(9Z,12Z,15Z)); enzyme: 1-acyl-sn-glycerol-3-phosphate acyltransferase beta (Agpat2)
5. Water + PA(18:3(6Z,9Z,12Z)/18:3(9Z,12Z,15Z)) => DG(18:3(6Z,9Z,12Z)/18:3(9Z,12Z,15Z)/0:0) + Phosphate; enzyme: Phosphatidate phosphatase LPIN1 (Lpin1)
6. DG(18:3(6Z,9Z,12Z)/18:3(9Z,12Z,15Z)/0:0) + Stearidonoyl-CoA => Coenzyme A + TG(18:3(6Z,9Z,12Z)/18:3(9Z,12Z,15Z)/18:4(6Z,9Z,12Z,15Z)); enzyme: Diacylglycerol O-acyltransferase 1 (Dgat1)

Linked pathways:
Glycolysis via Dihydroxyacetone phosphate

References:
PMID 8944226